Lactobacillus plantarum strain P67 (Tjmoutinho/Lactobacillus): Pyrimidine metabolism
Organism: Lactiplantibacillus plantarum
42 reactions and 43 genes.
The model file names no subsystems; reactions are grouped by the subsystem or pathway that their identifiers have in BiGG, VMH, KEGG or MetaCyc, so a group may be only a fragment of its pathway.

- ATP + CMP + H+ <-> ADP + CDP in the cytosol. ATP:CMP phosphotransferase (EC 2.7.4.14, 2.7.4.25), encoded by 1590_._332_._peg_._1202.
- CDP + trdrd -> H2O + dCDP + trdox in the cytosol. 2'-Deoxycytidine diphosphate:oxidized-thioredoxin 2'-oxidoreductase (EC 1.17.4.1), encoded by (1590_._332_._peg_._1955 or 1590_._332_._peg_._2722) and (1590_._332_._peg_._2723 or 1590_._332_._peg_._939) and (1590_._332_._peg_._2724 or 1590_._332_._peg_._2725 or 1590_._332_._peg_._938).
- ATP + dCDP <-> ADP + dCTP in the cytosol. ATP:dCDP phosphotransferase (EC 2.7.4.6), encoded by 1590_._332_._peg_._627.
- ATP + H+ + dCMP <-> ADP + dCDP in the cytosol. ATP:dCMP phosphotransferase (EC 2.7.4.14, 2.7.4.25), encoded by 1590_._332_._peg_._1202.
- NADPH + H+ + trdox <-> NADP + trdrd in the cytosol. NADPH:oxidized-thioredoxin oxidoreductase (EC 1.6.4.5, 1.8.1.9), encoded by 1590_._332_._peg_._3151 or 1590_._332_._peg_._998.
- CTP + trdrd -> H2O + dCTP + trdox in the cytosol. 2'-Deoxyuridine 5'-triphosphate:oxydized-thioredoxin 2'-oxidoreductase (EC 1.17.4.2), encoded by 1590_._332_._peg_._3064.
- UTP + trdrd -> H2O + dUTP + trdox in the cytosol. 2'-Deoxyuridine 5'-triphosphate:oxydized-thioredoxin 2'-oxidoreductase (EC 1.17.4.2), encoded by 1590_._332_._peg_._3064.
- ATP + dUDP <-> ADP + dUTP in the cytosol. ATP:dUDP phosphotransferase (EC 2.7.4.6), encoded by 1590_._332_._peg_._627.
- H2O + dUTP -> PPi + 2 H+ + dUMP in the cytosol. dUTP nucleotidohydrolase (EC 3.6.1.19, 3.6.1.23), encoded by 1590_._332_._peg_._915 or 1590_._332_._peg_._800.
- ATP + Deoxyuridine <-> ADP + H+ + dUMP in the cytosol. ATP:deoxyuridine 5'-phosphotransferase (EC 2.7.1.21), encoded by 1590_._332_._peg_._1864.
- ATP + H+ + dUMP <-> ADP + dUDP in the cytosol. ATP:dUMP phosphotransferase (EC 2.7.4.4, 2.7.4.9), encoded by 1590_._332_._peg_._162.
- 5-10-Methylenetetrahydrofolate + dUMP -> dTMP + Dihydrofolate in the cytosol. 5,10-Methylenetetrahydrofolate:dUMP C-methyltransferase (EC 2.1.1.45), encoded by 1590_._332_._peg_._1213.
- ATP + Thymidine <-> ADP + H+ + dTMP in the cytosol. ATP:thymidine 5'-phosphotransferase (EC 2.7.1.21), encoded by 1590_._332_._peg_._1864.
- ATP + H+ + dTMP <-> ADP + dTDP in the cytosol. ATP:dTMP phosphotransferase (EC 2.7.4.12, 2.7.4.13, 2.7.4.9), encoded by 1590_._332_._peg_._947.
- ATP + dTDP <-> ADP + TTP in the cytosol. ATP:dTDP phosphotransferase (EC 2.7.4.6), encoded by 1590_._332_._peg_._627.
- UDP + trdrd -> H2O + dUDP + trdox in the cytosol. 2'-Deoxyuridine 5'-diphosphate:oxidized-thioredoxin 2'-oxidoreductase (EC 1.17.4.1), encoded by (1590_._332_._peg_._1955 or 1590_._332_._peg_._2722) and (1590_._332_._peg_._2723 or 1590_._332_._peg_._939) and (1590_._332_._peg_._2724 or 1590_._332_._peg_._2725 or 1590_._332_._peg_._938).
- ATP + CDP <-> ADP + CTP in the cytosol. ATP:CDP phosphotransferase (EC 2.7.4.6), encoded by 1590_._332_._peg_._627.
- ATP + NH3 + UTP <-> ADP + Phosphate + CTP + 2 H+ in the cytosol. UTP:ammonia ligase(ADP-forming) (EC 6.3.4.2), encoded by 1590_._332_._peg_._2011 or 1590_._332_._peg_._1011.
- H2O + H+ + dCMP -> NH3 + dUMP in the cytosol. dCMP aminohydrolase (EC 3.5.4.12), encoded by 1590_._332_._peg_._1634.
- PRPP + Orotate -> PPi + H+ + Orotidylic acid in the cytosol. Orotidine-5'-phosphate:diphosphate phospho-alpha-D-ribosyl-transferase (EC 2.4.2.10), encoded by 1590_._332_._peg_._1975 or 1590_._332_._peg_._1821.
- H+ + Orotidylic acid -> CO2 + UMP in the cytosol. orotidine-5'-phosphate carboxy-lyase (UMP-forming) (EC 4.1.1.23), encoded by 1590_._332_._peg_._1976.
- GTP + Uridine <-> GDP + H+ + UMP in the cytosol. GTP:uridine 5'-phosphotransferase (EC 2.7.1.48), encoded by 1590_._332_._peg_._116.
- ATP + H+ + UMP <-> ADP + UDP in the cytosol. ATP:UMP phosphotransferase (EC 2.7.4.14, 2.7.4.22, 2.7.4.4), encoded by 1590_._332_._peg_._2861 or 1590_._332_._peg_._162.
- ATP + Uridine <-> ADP + H+ + UMP in the cytosol. ATP:uridine 5'-phosphotransferase (EC 2.7.1.48), encoded by 1590_._332_._peg_._116.
- ITP + Uridine <-> H+ + IDP + UMP in the cytosol. ITP:uridine 5'-phosphotransferase (EC 2.7.1.48), encoded by 1590_._332_._peg_._116.
- ITP + Cytidine <-> CMP + H+ + IDP in the cytosol. ITP:cytidine 5'-phosphotransferase (EC 2.7.1.48), encoded by 1590_._332_._peg_._1202.
- H2O + S-Dihydroorotate <-> H+ + N-Carbamoyl-L-aspartate in the cytosol. (S)-Dihydroorotate amidohydrolase (EC 3.5.2.3), encoded by 1590_._332_._peg_._1980.
- GTP + Cytidine <-> GDP + CMP + H+ in the cytosol. GTP:cytidine 5'-phosphotransferase (EC 2.7.1.-, 2.7.1.48), encoded by 1590_._332_._peg_._116.
- H2O + 2',3'-Cyclic CMP -> H+ + 3'-CMP in the cytosol. 2',3'-Cyclic CMP 3'-nucleotidohydrolase (EC 3.1.4.16), encoded by 1590_._332_._peg_._806.
- NAD + Hydrouracil <-> NADH + H+ + Uracil in the cytosol. 5,6-Dihydrouracil:NAD+ oxidoreductase (EC 1.3.1.1), encoded by 1590_._332_._peg_._1086.
- Uracil + ribose-5-phosphate -> H2O + Pseudouridine 5'-phosphate in the cytosol. uracil hydro-lyase (adding D-ribose 5-phosphate;pseudouridine-5'-phosphate-forming) (EC 3.2.-.-, 4.2.1.70), encoded by 1590_._332_._peg_._1197 and 1590_._332_._peg_._2616 and 1590_._332_._peg_._309.
- Uracil + PRPP -> PPi + H+ + UMP in the cytosol. UMP:diphosphate phospho-alpha-D-ribosyltransferase (EC 2.4.2.9), encoded by (1590_._332_._peg_._1982 or 1590_._332_._peg_._310) and 1590_._332_._peg_._1869.
- H2O + 2',3'-Cyclic UMP -> H+ + 3'-UMP in the cytosol. 2',3'-Cyclic UMP 3'-nucleotidohydrolase (EC 3.1.4.16), encoded by 1590_._332_._peg_._806.
- H2O + 2 ATP + L-Glutamine + H2CO3 -> 2 ADP + Phosphate + L-Glutamate + 2 H+ + Carbamoylphosphate in the cytosol. hydrogen-carbonate:L-glutamine amido-ligase (ADP-forming, carbamate-phosphorylating) (EC 6.3.5.5), encoded by (1590_._332_._peg_._1978 or 1590_._332_._peg_._2032 or 1590_._332_._peg_._312) and (1590_._332_._peg_._1979 or 1590_._332_._peg_._2033 or 1590_._332_._peg_._311).
- L-Aspartate + Carbamoylphosphate -> Phosphate + H+ + N-Carbamoyl-L-aspartate in the cytosol. Carbamoyl-phosphate:L-aspartate carbamoyltransferase (EC 2.1.3.2), encoded by 1590_._332_._peg_._1981.
- ATP + Cytidine <-> ADP + CMP + H+ in the cytosol. ATP:cytidine 5'-phosphotransferase (EC 2.7.1.-, 2.7.1.213, 2.7.1.48), encoded by 1590_._332_._peg_._116.
- H2O + H+ + Deoxycytidine -> NH3 + Deoxyuridine in the cytosol. Deoxycytidine aminohydrolase (EC 3.5.4.14, 3.5.4.5), encoded by 1590_._332_._peg_._150.
- H2O + H+ + Cytidine -> NH3 + Uridine in the cytosol. Cytidine aminohydrolase (EC 3.5.4.5), encoded by 1590_._332_._peg_._150.
- NAD + Dihydrothymine <-> NADH + H+ + Thymine in the cytosol. 5,6-Dihydrothymine:NAD+ oxidoreductase (EC 1.3.1.1), encoded by 1590_._332_._peg_._1086.
- ATP + UDP <-> ADP + UTP in the cytosol. ATP:UDP phosphotransferase (EC 2.7.4.6), encoded by 1590_._332_._peg_._627.
- H2O + ATP + L-Glutamine + UTP -> ADP + Phosphate + L-Glutamate + CTP + 2 H+ in the cytosol. UTP:L-glutamine amido-ligase (ADP-forming) (EC 6.3.4.2), encoded by 1590_._332_._peg_._2011 or 1590_._332_._peg_._1011.
- UTP + Cytidine <-> UDP + CMP + H+ in the cytosol. UTP:cytidine 5'-phosphotransferase (EC 2.7.1.48), encoded by 1590_._332_._peg_._116.